Pathway: 2-Oxocarboxylic acid metabolism - Acinetobacter junii
KEGG pathway ajn01210
Organism: Acinetobacter junii (Prokaryotes > Bacteria > other Gammaproteobacteria > Acinetobacter)
Projected from a reference pathway through KEGG orthologs, so not all of it need apply to this organism.
Only part of this genome's gene assignments is listed here.
Class: Pathway map

2-Oxocarboxylic acids, also called 2-oxo acids and alpha-keto acids, are the most elementary set of metabolites that includes pyruvate (2-oxopropanoate), 2-oxobutanoate, oxaloacetate (2-oxosuccinate) and 2-oxoglutarate. This diagram illustrates the architecture of chain extension and modification reaction modules for 2-oxocarboxylic acids. The chain extension module RM001 is a tricarboxylic pathway where acetyl-CoA derived carbon is used to extend the chain length by one. The chain modification modules RM002 (including RM032) and RM033, together with a reductive amination step (RC00006 or RC00036), generate basic and branched-chain amino acids, respectively. The modification module RM030 is used in the biosynthesis of glucosinolates, a class of plant secondary metabolites, for conversion to oxime followed by addition of thio-glucose moiety. Furthermore, the chain extension from 2-oxoadipate to 2-oxosuberate is followed by coenzyme B biosynthesis in methonogenic archaea.

Valine/isoleucine biosynthesis, pyruvate => valine / 2-oxobutanoate => isoleucine (module M00019, complete in this genome)
(1) Pyruvate => (S)-2-Acetolactate. (S)-2-Acetolactate + CO2 <=> 2 Pyruvate (R00226, EC 2.2.1.6). Catalysed by acetolactate synthase I/II/III large subunit: BVL33_04095; acetolactate synthase I/III small subunit: BVL33_04100.
(2) (S)-2-Acetolactate <=> 3-Hydroxy-3-methyl-2-oxobutanoic acid (R05071, EC 1.1.1.86). Catalysed by ketol-acid reductoisomerase: BVL33_04105.
(3) 3-Hydroxy-3-methyl-2-oxobutanoic acid => (R)-2,3-Dihydroxy-3-methylbutanoate. (R)-2,3-Dihydroxy-3-methylbutanoate + NADP+ <=> 3-Hydroxy-3-methyl-2-oxobutanoic acid + NADPH + H+ (R04440, EC 1.1.1.86). Catalysed by ketol-acid reductoisomerase: BVL33_04105.
- Alternative to steps 2-3: (S)-2-Acetolactate => (R)-2,3-Dihydroxy-3-methylbutanoate. (R)-2,3-Dihydroxy-3-methylbutanoate + NADP+ <=> (S)-2-Acetolactate + NADPH + H+ (R04439, EC 1.1.1.86). Catalysed by ketol-acid reductoisomerase: BVL33_04105.
(4) (R)-2,3-Dihydroxy-3-methylbutanoate => 3-Methyl-2-oxobutanoic acid. (R)-2,3-Dihydroxy-3-methylbutanoate <=> 3-Methyl-2-oxobutanoic acid + H2O (R04441, EC 4.2.1.9). Catalysed by dihydroxy-acid dehydratase: BVL33_01560.
(5) 3-Methyl-2-oxobutanoic acid <=> L-Valine. L-Valine + 2-Oxoglutarate <=> 3-Methyl-2-oxobutanoic acid + L-Glutamate (R01214, EC 2.6.1.42). Catalysed by branched-chain amino acid aminotransferase: BVL33_14705.
(6) New starting compound: 2-Oxobutanoate => (S)-2-Aceto-2-hydroxybutanoate. Pyruvate + 2-Oxobutanoate <=> (S)-2-Aceto-2-hydroxybutanoate + CO2 (R08648, EC 2.2.1.6). Catalysed by acetolactate synthase I/II/III large subunit: BVL33_04095; acetolactate synthase I/III small subunit: BVL33_04100.
(7) (S)-2-Aceto-2-hydroxybutanoate <=> (R)-3-Hydroxy-3-methyl-2-oxopentanoate (R05069, EC 1.1.1.86). Catalysed by ketol-acid reductoisomerase: BVL33_04105.
(8) (R)-3-Hydroxy-3-methyl-2-oxopentanoate => (R)-2,3-Dihydroxy-3-methylpentanoate. (R)-2,3-Dihydroxy-3-methylpentanoate + NADP+ <=> (R)-3-Hydroxy-3-methyl-2-oxopentanoate + NADPH + H+ (R05068, EC 1.1.1.86). Catalysed by ketol-acid reductoisomerase: BVL33_04105.
(9) (R)-2,3-Dihydroxy-3-methylpentanoate => (S)-3-Methyl-2-oxopentanoic acid. (R)-2,3-Dihydroxy-3-methylpentanoate <=> (S)-3-Methyl-2-oxopentanoic acid + H2O (R05070, EC 4.2.1.9). Catalysed by dihydroxy-acid dehydratase: BVL33_01560.
(10) (S)-3-Methyl-2-oxopentanoic acid <=> L-Isoleucine. L-Isoleucine + 2-Oxoglutarate <=> (S)-3-Methyl-2-oxopentanoic acid + L-Glutamate (R02199, EC 2.6.1.42). Catalysed by branched-chain amino acid aminotransferase: BVL33_14705.

Citrate cycle, first carbon oxidation, oxaloacetate => 2-oxoglutarate (module M00010, complete in this genome)
(1) Oxaloacetate + Acetyl-CoA => Citrate. Citrate + CoA <=> Acetyl-CoA + H2O + Oxaloacetate (R00351, EC 2.3.3.1). Catalysed by citrate synthase: BVL33_13605.
(2) Citrate => Isocitrate. Citrate <=> cis-Aconitate + H2O (R01325, EC 4.2.1.3). Catalysed by aconitate hydratase: BVL33_04270; aconitate hydratase 2 / 2-methylisocitrate dehydratase: BVL33_10890. Then: Isocitrate <=> cis-Aconitate + H2O (R01900, EC 4.2.1.3). Catalysed by aconitate hydratase: BVL33_04270; aconitate hydratase 2 / 2-methylisocitrate dehydratase: BVL33_10890. Alternatively: Citrate <=> Isocitrate (R01324, EC 4.2.1.3). Catalysed by aconitate hydratase: BVL33_04270; aconitate hydratase 2 / 2-methylisocitrate dehydratase: BVL33_10890.
(3) Isocitrate => 2-Oxoglutarate. Isocitrate + NADP+ <=> Oxalosuccinate + NADPH + H+ (R01899, EC 1.1.1.42). Catalysed by isocitrate dehydrogenase: BVL33_13035, BVL33_13050. Then: Oxalosuccinate <=> 2-Oxoglutarate + CO2 (R00268, EC 1.1.1.42). Catalysed by isocitrate dehydrogenase: BVL33_13035, BVL33_13050. Alternatively: Isocitrate + NADP+ <=> 2-Oxoglutarate + CO2 + NADPH + H+ (R00267, EC 1.1.1.42). Catalysed by isocitrate dehydrogenase: BVL33_13035, BVL33_13050.

Ornithine biosynthesis, glutamate => ornithine (module M00028, complete in this genome)
(1) L-Glutamate => N-Acetyl-L-glutamate. Acetyl-CoA + L-Glutamate <=> CoA + N-Acetyl-L-glutamate (R00259, EC 2.3.1.1). Catalysed by glutamate N-acetyltransferase / amino-acid N-acetyltransferase: BVL33_05065; amino-acid N-acetyltransferase: BVL33_01105.
(2) N-Acetyl-L-glutamate => N-Acetyl-L-glutamate 5-phosphate. ATP + N-Acetyl-L-glutamate <=> ADP + N-Acetyl-L-glutamate 5-phosphate (R02649, EC 2.7.2.8). Catalysed by acetylglutamate kinase: BVL33_06270.
(3) N-Acetyl-L-glutamate 5-phosphate => N-Acetyl-L-glutamate 5-semialdehyde. N-Acetyl-L-glutamate 5-semialdehyde + Orthophosphate + NADP+ <=> N-Acetyl-L-glutamate 5-phosphate + NADPH + H+ (R03443, EC 1.2.1.38). Catalysed by N-acetyl-gamma-glutamyl-phosphate reductase: BVL33_10210.
(4) N-Acetyl-L-glutamate 5-semialdehyde => N-Acetylornithine. N-Acetylornithine + 2-Oxoglutarate <=> N-Acetyl-L-glutamate 5-semialdehyde + L-Glutamate (R02283, EC 2.6.1.11). Catalysed by acetylornithine/N-succinyldiaminopimelate aminotransferase: BVL33_10350.
(5) N-Acetylornithine => L-Ornithine. N-Acetylornithine + L-Glutamate <=> L-Ornithine + N-Acetyl-L-glutamate (R02282, EC 2.3.1.35). Catalysed by glutamate N-acetyltransferase / amino-acid N-acetyltransferase: BVL33_05065.

Leucine biosynthesis, 2-oxoisovalerate => 2-oxoisocaproate (module M00432, complete in this genome)
(1) 3-Methyl-2-oxobutanoic acid + Acetyl-CoA => alpha-Isopropylmalate. alpha-Isopropylmalate + CoA <=> Acetyl-CoA + 3-Methyl-2-oxobutanoic acid + H2O (R01213, EC 2.3.3.13). Catalysed by 2-isopropylmalate synthase: BVL33_03730.
(2) alpha-Isopropylmalate => (2R,3S)-3-Isopropylmalate. alpha-Isopropylmalate <=> 2-Isopropylmaleate + H2O (R03968, EC 4.2.1.33). Catalysed by 3-isopropylmalate/(R)-2-methylmalate dehydratase large subunit: BVL33_15300; 3-isopropylmalate/(R)-2-methylmalate dehydratase small subunit: BVL33_15295. Then: (2R,3S)-3-Isopropylmalate <=> 2-Isopropylmaleate + H2O (R04001, EC 4.2.1.33). Catalysed by 3-isopropylmalate/(R)-2-methylmalate dehydratase large subunit: BVL33_15300; 3-isopropylmalate/(R)-2-methylmalate dehydratase small subunit: BVL33_15295.
(3) (2R,3S)-3-Isopropylmalate => 4-Methyl-2-oxopentanoate. (2R,3S)-3-Isopropylmalate + NAD+ <=> (2S)-2-Isopropyl-3-oxosuccinate + NADH + H+ (R04426, EC 1.1.1.85). Catalysed by 3-isopropylmalate dehydrogenase: BVL33_15285. Then: 4-Methyl-2-oxopentanoate + CO2 <=> (2S)-2-Isopropyl-3-oxosuccinate (R01652). Non-enzymatic.

Ectoine biosynthesis, aspartate => ectoine (module M00033, partly present)
(1) L-Aspartate => 4-Phospho-L-aspartate. ATP + L-Aspartate <=> ADP + 4-Phospho-L-aspartate (R00480, EC 2.7.2.4). Catalysed by aspartate kinase: BVL33_12210.
(2) 4-Phospho-L-aspartate => L-Aspartate 4-semialdehyde. L-Aspartate 4-semialdehyde + Orthophosphate + NADP+ <=> 4-Phospho-L-aspartate + NADPH + H+ (R02291, EC 1.2.1.11). Catalysed by aspartate-semialdehyde dehydrogenase: BVL33_15240.
(3) L-Aspartate 4-semialdehyde => L-2,4-Diaminobutanoate. L-Glutamate + L-Aspartate 4-semialdehyde <=> 2-Oxoglutarate + L-2,4-Diaminobutanoate (R06977, EC 2.6.1.76). Catalysed by diaminobutyrate-2-oxoglutarate transaminase: BVL33_12900.
(4) L-2,4-Diaminobutanoate => N(gamma)-Acetyldiaminobutyrate. Reaction R06978.
(5) N(gamma)-Acetyldiaminobutyrate => Ectoine. Reaction R06979.

Isoleucine biosynthesis, pyruvate => 2-oxobutanoate (module M00535, partly present)
(1) Pyruvate => (R)-2-Methylmalate. Reaction R07399.
(2) (R)-2-Methylmalate => 2-Methylmaleate. (R)-2-Methylmalate <=> 2-Methylmaleate + H2O (R03896, EC 4.2.1.35). Catalysed by 3-isopropylmalate/(R)-2-methylmalate dehydratase large subunit: BVL33_15300; 3-isopropylmalate/(R)-2-methylmalate dehydratase small subunit: BVL33_15295.
(3) 2-Methylmaleate => D-erythro-3-Methylmalate. 2-Methylmaleate + H2O <=> D-erythro-3-Methylmalate (R03898, EC 4.2.1.35). Catalysed by 3-isopropylmalate/(R)-2-methylmalate dehydratase large subunit: BVL33_15300; 3-isopropylmalate/(R)-2-methylmalate dehydratase small subunit: BVL33_15295.
(4) D-erythro-3-Methylmalate => 2-Oxobutanoate. 2-Oxobutanoate + CO2 + NADH + H+ <=> D-erythro-3-Methylmalate + NAD+ (R00994, EC 1.1.1.85). Catalysed by 3-isopropylmalate dehydrogenase: BVL33_15285.

Further reactions
- 2-Oxoglutarate <=> L-Glutamate. L-Alanine + 2-Oxoglutarate <=> Pyruvate + L-Glutamate (R00258, EC 2.6.1.2). Catalysed by alanine-synthesizing transaminase: BVL33_11515.
- Links 2-Oxoglutarate + L-Phenylalanine and L-Glutamate + Phenylpyruvate. L-Phenylalanine + 2-Oxoglutarate <=> Phenylpyruvate + L-Glutamate (R00694, EC 2.6.1.1). Catalysed by aspartate aminotransferase: BVL33_07125.
- Links 2-Oxoglutarate + L-Tyrosine and L-Glutamate + 3-(4-Hydroxyphenyl)pyruvate. L-Tyrosine + 2-Oxoglutarate <=> 3-(4-Hydroxyphenyl)pyruvate + L-Glutamate (R00734, EC 2.6.1.1). Catalysed by aspartate aminotransferase: BVL33_07125.
- 2-Oxoglutarate => Succinyl-CoA. 2-Oxoglutarate + CoA + NAD+ <=> Succinyl-CoA + CO2 + NADH + H+ (R08549, EC 1.2.1.105). Catalysed by 2-oxoglutarate dehydrogenase E1 component: BVL33_13580; dihydrolipoyl dehydrogenase: BVL33_13570; 2-oxoglutarate dehydrogenase E2 component (dihydrolipoamide succinyltransferase): BVL33_13575.
- 2-Oxoadipate => Glutaryl-CoA. 2-Oxoadipate + CoA + NAD+ <=> Glutaryl-CoA + CO2 + NADH + H+ (R01933, EC 1.2.1.-). Catalysed by dihydrolipoyl dehydrogenase: BVL33_13570; 2-oxoglutarate dehydrogenase E2 component (dihydrolipoamide succinyltransferase): BVL33_13575.
- Pyruvate => Acetyl-CoA. Pyruvate + CoA + NAD+ <=> Acetyl-CoA + CO2 + NADH + H+ (R00209, EC 1.2.1.104). Catalysed by pyruvate dehydrogenase E1 component: BVL33_02180; dihydrolipoyl dehydrogenase: BVL33_13570; pyruvate dehydrogenase E2 component (dihydrolipoyllysine-residue acetyltransferase): BVL33_02185.
- 3-Methyl-2-oxobutanoic acid => 2-Methylpropanoyl-CoA. 3-Methyl-2-oxobutanoic acid + CoA + NAD+ <=> 2-Methylpropanoyl-CoA + CO2 + NADH + H+ (R01210, EC 1.2.1.25). Catalysed by dihydrolipoyl dehydrogenase: BVL33_13570.
- 2-Oxobutanoate <=> (S)-2-Aminobutanoate. (S)-2-Aminobutanoate + 2-Oxoglutarate <=> 2-Oxobutanoate + L-Glutamate (R10991, EC 2.6.1.42). Catalysed by branched-chain amino acid aminotransferase: BVL33_14705.
- (S)-3-Methyl-2-oxopentanoic acid => (S)-2-Methylbutanoyl-CoA. (S)-3-Methyl-2-oxopentanoic acid + CoA + NAD+ <=> (S)-2-Methylbutanoyl-CoA + CO2 + NADH + H+ (R03171, EC 1.2.1.25). Catalysed by dihydrolipoyl dehydrogenase: BVL33_13570.
- Oxaloacetate <=> L-Aspartate. L-Aspartate + 2-Oxoglutarate <=> Oxaloacetate + L-Glutamate (R00355, EC 2.6.1.1). Catalysed by aspartate aminotransferase: BVL33_07125.
- alpha-Isopropylmalate => (2R,3S)-3-Isopropylmalate. (2R,3S)-3-Isopropylmalate <=> alpha-Isopropylmalate (R10170, EC 4.2.1.33). Catalysed by 3-isopropylmalate/(R)-2-methylmalate dehydratase large subunit: BVL33_15300; 3-isopropylmalate/(R)-2-methylmalate dehydratase small subunit: BVL33_15295.
- (2R,3S)-3-Isopropylmalate => 4-Methyl-2-oxopentanoate. (2R,3S)-3-Isopropylmalate + NAD+ <=> 4-Methyl-2-oxopentanoate + CO2 + NADH + H+ (R10052, EC 1.1.1.85). Catalysed by 3-isopropylmalate dehydrogenase: BVL33_15285.
- 4-Methyl-2-oxopentanoate <=> L-Leucine. L-Leucine + 2-Oxoglutarate <=> 4-Methyl-2-oxopentanoate + L-Glutamate (R01090, EC 2.6.1.42). Catalysed by branched-chain amino acid aminotransferase: BVL33_14705.
- 4-Methyl-2-oxopentanoate => 3-Methylbutanoyl-CoA. 4-Methyl-2-oxopentanoate + CoA + NAD+ <=> 3-Methylbutanoyl-CoA + CO2 + NADH + H+ (R01651, EC 1.2.1.25). Catalysed by dihydrolipoyl dehydrogenase: BVL33_13570.
- 2-(2'-Methylthio)ethylmalic acid <=> 3-(2'-Methylthio)ethylmalic acid (R08620, EC 4.2.1.170). Catalysed by 3-isopropylmalate/(R)-2-methylmalate dehydratase large subunit: BVL33_15300.
- Links 2-Oxo-5-methylthiopentanoic acid and Homomethionine. 2-Oxo-5-methylthiopentanoic acid + L-Amino acid <=> Homomethionine + 2-Oxo acid (R08622, EC 2.6.1.-). Catalysed by branched-chain amino acid aminotransferase: BVL33_14705.
- 2-(3'-Methylthio)propylmalic acid <=> 3-(3'-Methylthio)propylmalic acid (R08624, EC 4.2.1.170). Catalysed by 3-isopropylmalate/(R)-2-methylmalate dehydratase large subunit: BVL33_15300.
- Links 2-Oxo-6-methylthiohexanoic acid and Dihomomethionine. 2-Oxo-6-methylthiohexanoic acid + L-Amino acid <=> Dihomomethionine + 2-Oxo acid (R08626, EC 2.6.1.-). Catalysed by branched-chain amino acid aminotransferase: BVL33_14705.
- 2-(4'-Methylthio)butylmalic acid <=> 3-(4'-Methylthio)butylmalic acid (R08628, EC 4.2.1.170). Catalysed by 3-isopropylmalate/(R)-2-methylmalate dehydratase large subunit: BVL33_15300.
- 2-(5'-Methylthio)pentylmalic acid <=> 3-(5'-Methylthio)pentylmalic acid (R08634, EC 4.2.1.170). Catalysed by 3-isopropylmalate/(R)-2-methylmalate dehydratase large subunit: BVL33_15300.
- 2-(6'-Methylthio)hexylmalic acid <=> 3-(6'-Methylthio)hexylmalic acid (R08641, EC 4.2.1.170). Catalysed by 3-isopropylmalate/(R)-2-methylmalate dehydratase large subunit: BVL33_15300.
- 2-(7'-Methylthio)heptylmalic acid <=> 3-(7'-Methylthio)heptylmalic acid (R08645, EC 4.2.1.170). Catalysed by 3-isopropylmalate/(R)-2-methylmalate dehydratase large subunit: BVL33_15300.

Modules complete in this genome
- Valine/isoleucine biosynthesis, pyruvate => valine / 2-oxobutanoate => isoleucine (M00019)
- Ornithine biosynthesis, glutamate => ornithine (M00028)
- Citrate cycle, first carbon oxidation, oxaloacetate => 2-oxoglutarate (M00010)
- Citrate cycle, second carbon oxidation, 2-oxoglutarate => oxaloacetate (M00011)
- Leucine biosynthesis, 2-oxoisovalerate => 2-oxoisocaproate (M00432)
- Pyruvate oxidation, pyruvate => acetyl-CoA (M00307)
